# Cardiolipin Biosynthesis CL(14:0/16:1(9Z)/20:5(5Z,8Z,11Z,14Z,17Z)/22:5(4Z,7Z,10Z,13Z,16Z)) (PW201951)

Organism: Homo sapiens
Category: Metabolic

## Summary
Cardiolipin (CL) is an important component of the inner mitochondrial membrane where it constitutes about 20% of the total lipid composition. It is essential for the optimal function of numerous enzymes that are involved in mitochondrial energy metabolism (Wikipedia). Cardiolipin biosynthesis occurs mainly in the mitochondria, but there also exists an alternative synthesis route for CDP-diacylglycerol that takes place in the endoplasmic reticulum. This second route may supplement this pathway. All membrane-localized enzymes are coloured dark green in the image. First, dihydroxyacetone phosphate (or glycerone phosphate) from glycolysis is used by the cytosolic enzyme glycerol-3-phosphate dehydrogenase [NAD(+)] to synthesize sn-glycerol 3-phosphate. Second, the mitochondrial outer membrane enzyme glycerol-3-phosphate acyltransferase esterifies an acyl-group to the sn-1 position of sn-glycerol 3-phosphate to form 1-acyl-sn-glycerol 3-phosphate (lysophosphatidic acid or LPA). Third, the enzyme 1-acyl-sn-glycerol-3-phosphate acyltransferase converts LPA into phosphatidic acid (PA or 1,2-diacyl-sn-glycerol 3-phosphate) by esterifying an acyl-group to the sn-2 position of the glycerol backbone. PA is then transferred to the inner mitochondrial membrane to continue cardiolipin synthesis. Fourth, magnesium-dependent phosphatidate cytidylyltransferase catalyzes the conversion of PA into CDP-diacylglycerol. Fifth, CDP-diacylglycerol--glycerol-3-phosphate 3-phosphatidyltransferase synthesizes phosphatidylglycerophosphate (PGP). Sixth, phosphatidylglycerophosphatase and protein-tyrosine phosphatase dephosphorylates PGP to form phosphatidylglycerol (PG). Last, cardiolipin synthase catalyzes the synthesis of cardiolipin by transferring a phosphatidyl group from a second CDP-diacylglycerol to PG. It requires a divalent metal cation cofactor.

## Reactions among these elements
1. Dihydroxyacetone phosphate + NADH => Glycerol 3-phosphate + NAD; catalysed by Glycerol-3-phosphate dehydrogenase [NAD(+)], cytoplasmic (GPD1)
2. CDP-DG(14:0/16:1(9Z)) + Glycerol 3-phosphate => PGP(14:0/16:1(9Z)) + Cytidine monophosphate; catalysed by CDP-diacylglycerol--glycerol-3-phosphate 3-phosphatidyltransferase, mitochondrial
3. Tetradecanoyl-CoA  + Glycerol 3-phosphate => Coenzyme A + LysoPA(14:0/0:0); catalysed by Glycerol-3-phosphate acyltransferase (GPAM), glycerol-3-phosphate acyltransferase
4. LysoPA(14:0/0:0) + Palmitoleyl-CoA => Coenzyme A + PA(14:0/16:1(9Z)); catalysed by 1-Acyl-sn-glycerol-3-phosphate acyltransferase epsilon

## Proteins
Glycerol-3-phosphate dehydrogenase [NAD(+)], cytoplasmic (GPD1, P21695); 1-Acyl-sn-glycerol-3-phosphate acyltransferase epsilon (AGPAT5, Q9NUQ2); Phosphatidate cytidylyltransferase 2 (CDS2, O95674); CDP-diacylglycerol--glycerol-3-phosphate 3-phosphatidyltransferase, mitochondrial (PGS1, Q32NB8); Phosphatidylglycerophosphatase and protein-tyrosine phosphatase 1 (PTPMT1, Q8WUK0); Glycerol-3-phosphate acyltransferase

## Genes in the diagram
GPAM

## Metabolites
CDP-DG(14:0/16:1(9Z)); Coenzyme A; Cytidine monophosphate; Cytidine triphosphate; Dihydroxyacetone phosphate; Glycerol 3-phosphate; Hydrogen Ion; LysoPA(14:0/0:0); NAD; NADH; PA(14:0/16:1(9Z)); Palmitoleyl-CoA; PG(16:0/16:0); PGP(14:0/16:1(9Z)); Phosphate; Pyrophosphate; Tetradecanoyl-CoA ; Water

## References
PMID 16678169, PMID 21173190, PMID 22409430, PMID 18238778